One subsystem of ec042 (PaulineGHG/aucomana), a genome-scale metabolic model of an organism or community that the file does not name: 4 reactions and 4 genes.

reaction | equation | compartment | EC | gene rule | PMID
adenosine deaminase | adenosine + H+ + H2O → inosine + ammonium | cytosol | - | EC042_1791 | -
purine nucleoside phosphorylase | inosine + phosphate ⇌ hypoxanthine + α-D-ribose-1-phosphate | cytosol | - | EC042_4881 | -
xanthine phosphoribosyltransferase | hypoxanthine + 5-phospho-α-D-ribose 1-diphosphate → IMP + diphosphate | cytosol | - | (EC042_0299) or (EC042_0124) | -
purine nucleoside phosphorylase | adenosine + phosphate ⇌ adenine + α-D-ribose-1-phosphate | cytosol | - | EC042_4881 | -

Genes: EC042_1791, EC042_4881, EC042_0299, EC042_0124

Subsystem: adenine and adenosine salvage III